A KEGG organism pathway
Organism: Enterobacter sp. SGAir0187 (Prokaryotes > Bacteria > Enterobacteria > Enterobacter)
Derived from the reference map by orthology, which does not show that the pathway is active here.

Genes
  recJ (CWR52_16735): single-stranded-DNA-specific exonuclease RecJ [K07462; EC 3.1.-.-]
  CWR52_10905: single-stranded DNA-binding protein SSB1 [K03111]
  recF (CWR52_12470): DNA replication/repair protein RecF [K03629]
  recO (CWR52_18230): DNA repair protein RecO [K03584]
  recR (CWR52_06995): recombination protein RecR [K06187]
  recA (CWR52_17550): recombinase RecA [K03553]
  polA (CWR52_12760): DNA polymerase I [K02335; EC 2.7.7.7]
  ruvA (CWR52_21485): Holliday junction branch migration protein RuvA [K03550]
  ruvB (CWR52_21490): Holliday junction branch migration DNA helicase RuvB [K03551; EC 5.6.2.4]
  ruvC (CWR52_21480): crossover junction endodeoxyribonuclease RuvC [K01159; EC 3.1.21.10]
  recG (CWR52_12105): ATP-dependent DNA helicase RecG [K03655; EC 5.6.2.4]
  CWR52_16990: exodeoxyribonuclease V subunit beta [K03582; EC 3.1.11.5]
  CWR52_16980: exodeoxyribonuclease V subunit gamma [K03583; EC 3.1.11.5]
  CWR52_16995: exodeoxyribonuclease V subunit alpha [K03581; EC 3.1.11.5]
  CWR52_08050: DNA polymerase III subunit alpha [K02337; EC 2.7.7.7]
  CWR52_12475: DNA polymerase III subunit beta [K02338; EC 2.7.7.7]
  CWR52_07005: DNA polymerase III subunit gamma/tau [K02343; EC 2.7.7.7]
  CWR52_06155: DNA polymerase III subunit delta [K02340; EC 2.7.7.7]
  CWR52_03635: DNA polymerase III subunit delta' [K02341; EC 2.7.7.7]
  CWR52_07890: DNA polymerase III subunit epsilon [K02342; EC 2.7.7.7]
  CWR52_21570: DNA polymerase III subunit theta [K02345; EC 2.7.7.7]
  CWR52_15065: DNA polymerase III subunit chi [K02339; EC 2.7.7.7]
  CWR52_09085: DNA polymerase III subunit psi [K02344; EC 2.7.7.7]
  CWR52_13130: primosomal protein N' [K04066; EC 5.6.2.4]
  priB (CWR52_10290): primosomal replication protein N [K02686]
  CWR52_07025: primosomal replication protein N'' [K04067]
  dnaT (CWR52_09170): primosomal protein DnaT [K02317]

This pathway is Homologous recombination - Enterobacter sp. SGAir0187.
KEGG pathway lni03440
Class: Genetic Information Processing > Replication and repair
